One subsystem of AGORA 1.03 Prevotella timonensis CRIS 5C-B1, a genome-scale metabolic model of Prevotella timonensis CRIS 5C-B1: 21 reactions and 17 genes.

1. R07384
   CMP + 2 H+ + Plasmenylethanolamine <-> 1-Alkenyl-2-acylglycerol + CDP-ethanolamine(1-)  (cytosol)
   Genes: g.2933.peg.83

2. Ethanolamine ammonia-lyase, EC 4.3.1.7
   Ethanolamine -> acetaldehyde + Ammonium  (cytosol)
   Genes: g.2933.peg.171 or g.2933.peg.362

3. glucosamine-1-phosphate N-acetyltransferase, EC 2.3.1.157, 2.3.1.4
   Acetyl-CoA + D-Glucosamine 1-phosphate -> N-Acetyl-D-glucosamine 1-phosphate + CoA + H+  (cytosol)
   Genes: unknown gene

4. glutamine synthetase (uaaAgld), EC 6.3.1.2
   ATP + Ammonium + Undecaprenyl-diphospho-N-acetylmuramoyl-(N-acetylglucosamine)-L-alanyl-D-glutamyl-L-lysyl-D-alanyl-D-alanine -> ADP + H+ + phosphate + Undecaprenyl-diphospho-N-acetylmuramoyl-(N-acetylglucosamine)-L-alanyl-D-glutaminyl-L-lysyl-D-alanyl-D-alanine  (cytosol)
   Genes: g.2933.peg.847

5. phosphoglucosamine mutase, EC 5.4.2.10
   D-Glucosamine 1-phosphate <-> D-Glucosamine 6-phosphate  (cytosol)
   Genes: 679189.3.peg.245

6. DTDP-4-Dehydrorhamnose 3, 5-Epimerase, EC 5.1.3.13
   dTDP-4-dehydro-6-deoxy-alpha-D-glucose(2-) -> dTDP-4-dehydro-6-deoxy-L-mannose(2-)  (cytosol)
   Genes: g.2933.peg.1476

7. teichuronic acid n=45 unlinked GalNAc-GlcA repeated
   45 UDP-N-acetyl-D-galactosamine(2-) + 45 UDP-D-glucuronate <-> 45 H+ + teichuronic acid (GlcA + GalNac, 45 repeating unit) + 45 UDP + 45 UMP  (cytosol)
   Genes: g.2933.peg.1159

8. UDP-N-acetylenolpyruvoylglucosamine reductase, EC 1.3.1.98
   H+ + NADPH + UDP-N-acetyl-3-O-(1-carboxyvinyl)-D-glucosamine -> NADP+ + UDP-N-acetylmuramate  (cytosol)
   Genes: g.2933.peg.1625

9. UDP-N-acetylmuramoyl-L-alanine synthetase, EC 6.3.2.8
   L-alanine + ATP + UDP-N-acetylmuramate -> ADP + H+ + phosphate + UDP-N-acetylmuramoyl-L-alanine  (cytosol)
   Genes: g.2933.peg.636

10. UDP-N-acetylmuramoyl-L-alanyl-D-glutamate synthetase, EC 6.3.2.9
   ATP + D-Glutamate + UDP-N-acetylmuramoyl-L-alanine -> ADP + H+ + phosphate + UDP-N-acetylmuramoyl-L-alanyl-D-glutamate  (cytosol)
   Genes: g.2933.peg.164

11. UDP-N-acetylmuramoyl-L-alanyl-D-glutamyl-meso-2,6-diaminopimelate synthetase, EC 6.3.2.13
   meso-2,6-Diaminoheptanedioate + ATP + UDP-N-acetylmuramoyl-L-alanyl-D-glutamate -> ADP + H+ + phosphate + UDP-N-acetylmuramoyl-L-alanyl-D-gamma-glutamyl-meso-2,6-diaminopimelate  (cytosol)
   Genes: g.2933.peg.519

12. UDP-N-acetylmuramoyl-L-alanyl-D-glutamyl-meso-2,6-diaminopimeloyl-D-alanyl-D-alanine synthetase, EC 6.3.2.10
   D-Alanyl-D-alanine + ATP + UDP-N-acetylmuramoyl-L-alanyl-D-gamma-glutamyl-meso-2,6-diaminopimelate -> ADP + H+ + phosphate + UDP-N-acetylmuramoyl-L-alanyl-D-glutamyl-meso-2,6-diaminopimeloyl-D-alanyl-D-alanine  (cytosol)
   Genes: g.2933.peg.813 or g.2933.peg.589

13. phospho-N-acetylmuramoyl-pentapeptide-transferase (meso-2,6-diaminopimelate), EC 2.7.8.13
   Undecaprenyl phosphate + UDP-N-acetylmuramoyl-L-alanyl-D-glutamyl-meso-2,6-diaminopimeloyl-D-alanyl-D-alanine -> Undecaprenyl-diphospho-N-acetylmuramoyl-L-alanyl-D-glutamyl-meso-2,6-diaminopimeloyl-D-alanyl-D-alanine + UMP  (cytosol)
   Genes: g.2933.peg.83

14. UDP-N-acetylglucosamine-N-acetylmuramyl-(pentapeptide)pyrophosphoryl-undecaprenol N-acetylglucosamine transferase, EC 2.4.1.227
   UDP-N-acetyl-alpha-D-glucosamine(2-) + Undecaprenyl-diphospho-N-acetylmuramoyl-L-alanyl-D-glutamyl-meso-2,6-diaminopimeloyl-D-alanyl-D-alanine -> H+ + Undecaprenyl-diphospho-N-acetylmuramoyl-(N-acetylglucosamine)-L-ala-D-glu-meso-2,6-diaminopimeloyl-D-ala-D-ala + UDP  (cytosol)
   Genes: g.2933.peg.80

15. glutamine synthetase (uaagmda), EC 6.3.1.2
   ATP + Ammonium + Undecaprenyl-diphospho-N-acetylmuramoyl-(N-acetylglucosamine)-L-ala-D-glu-meso-2,6-diaminopimeloyl-D-ala-D-ala -> ADP + H+ + phosphate + Undecaprenyl-diphospho-N-acetylmuramoyl-(N-acetylglucosamine)-L-alanyl-D-glutaminyl-meso-2,6-diaminopimeloyl-D-alanyl-D-alanine  (cytosol)
   Genes: g.2933.peg.847

16. Peptidoglycan subunit synthesis
   Peptidoglycan polymer (n-1 subunits) + H+ + Undecaprenyl-diphospho-N-acetylmuramoyl-(N-acetylglucosamine)-L-ala-D-glu-meso-2,6-diaminopimeloyl-D-ala-D-ala -> Peptidoglycan polymer (n subunits) + CO2 + Undecaprenyl diphosphate  (cytosol)
   Genes: g.2933.peg.1703

17. undecaprenyl-diphosphatase
   H2O + Undecaprenyl diphosphate -> H+ + phosphate + Undecaprenyl phosphate  (cytosol)
   Genes: g.2933.peg.1816

18. phospho-N-acetylmuramoyl-pentapeptide-transferase (gamma-glutamate), EC 2.7.8.13
   UDP-N-acetylmuramoyl-L-alanyl-gamma-D-glutamyl-L-lysyl-D-alanyl-D-alanine + Undecaprenyl phosphate -> Undecaprenyl-diphospho-N-acetylmuramoyl-L-alanyl-gamma-D-glutamyl-L-lysyl-D-alanyl-D-alanine + UMP  (cytosol)
   Genes: g.2933.peg.83

19. UDP-N-acetylglucosamine-N-acetylmuramyl-(pentapeptide)pyrophosphoryl-undecaprenol N-acetylglucosamine transferase, EC 2.4.1.227
   Undecaprenyl-diphospho-N-acetylmuramoyl-L-alanyl-gamma-D-glutamyl-L-lysyl-D-alanyl-D-alanine + UDP-N-acetyl-alpha-D-glucosamine(2-) -> H+ + Undecaprenyl-diphospho-N-acetylmuramoyl-(N-acetylglucosamine)-L-alanyl-gamma-D-glutamyl-L-lysyl-D-alanyl-D-alanine + UDP  (cytosol)
   Genes: g.2933.peg.80

20. glutamine synthetase (uaaGgla), EC 6.3.1.2, 6.3.5.-
   ATP + Ammonium + Undecaprenyl-diphospho-N-acetylmuramoyl-(N-acetylglucosamine)-L-alanyl-gamma-D-glutamyl-L-lysyl-D-alanyl-D-alanine -> ADP + H+ + phosphate + Undecaprenyl-diphospho-N-acetylmuramoyl-(N-acetylglucosamine)-L-alanyl-D-isoglutaminyl-L-lysyl-D-alanyl-D-alanine  (cytosol)
   Genes: g.2933.peg.847

21. Undecaprenyl diphosphate synthase, EC 2.5.1, 2.5.1.31, 2.5.1.
   Farnesyl diphosphate + 8 Isopentenyl diphosphate -> 8 Diphosphate + Undecaprenyl diphosphate  (cytosol)
   Genes: g.2933.peg.527

Subsystem: Cell wall biosynthesis